Fatty acid degradation in Listeria monocytogenes serotype 4b (strain F2365)
Subsystem of Path2Models BMID000000140507, a genome-scale metabolic model of Listeria monocytogenes serotype 4b (strain F2365). It holds 3 reactions and 2 genes.
The model assigns no subsystems; reactions are grouped by the KEGG pathway of their KEGG reaction, so a group may be only a fragment of its pathway. Arrows are two-way because the pipeline did not curate directions.

- CoA + 3-oxohexanoyl-CoA <-> acetyl-CoA(4-) + butanoyl-CoA in the intracellular. butanoyl-CoA:acetyl-CoA C-butanoyltransferase (EC 2.3.1.155, 2.3.1.16, 2.3.1.9), encoded by LMOf2365_1433.
- CoA + acetoacetyl-CoA(4-) <-> 2 acetyl-CoA(4-) in the intracellular. Acetyl-CoA:acetyl-CoA C-acetyltransferase (EC 2.3.1.16, 2.3.1.9), encoded by LMOf2365_1433.
- H(+) + NADH(2-) + aldehyde <-> NAD(+) + a primary alcohol in the intracellular. primary_alcohol:NAD+ oxidoreductase (EC 1.1.1.1, 1.1.1.71), encoded by LMOf2365_1656.